A KEGG organism pathway
Organism: Klebsiella sp. X13 (Prokaryotes > Bacteria > Enterobacteria > Klebsiella)
Genes are placed on KEGG's reference pathway by orthology. The organism may not use every step.

[Genes]
* DSD31_02305: preprotein translocase subunit SecY [K03076]
* DSD31_24575: preprotein translocase subunit SecE [K03073]
* DSD31_02905: preprotein translocase subunit SecG [K03075]
* secD (DSD31_20015): protein translocase subunit SecD [K03072]
* DSD31_20010: protein translocase subunit SecF [K03074]
* DSD31_20020: preprotein translocase subunit YajC [K03210]
* DSD31_25815: membrane protein insertase YidC [K03217]
* DSD31_21375: preprotein translocase subunit SecA [K03070; EC 7.4.2.8]
* DSD31_00785: protein-export chaperone SecB [K03071]
* DSD31_21380: secA regulator SecM [K13301]
* DSD31_06175: signal recognition particle protein [K03106; EC 3.6.5.4]
* ffs (DSD31_19700): signal recognition particle sRNA small type [K01983]
* DSD31_01620: signal recognition particle-docking protein FtsY [K03110]
* DSD31_24715: Sec-independent protein translocase subunit TatA [K03116]
* DSD31_24710: Sec-independent protein translocase subunit TatB [K03117]
* DSD31_24705: Sec-independent protein translocase subunit TatC [K03118]
* DSD31_18305: twin-arginine translocase subunit TatA [K03425]
* DSD31_06375: signal peptidase I [K03100; EC 3.4.21.89]
* DSD31_21785: lipoprotein signal peptidase [K03101; EC 3.4.23.36]

The pathway described above: Protein export - Klebsiella sp. X13
KEGG pathway rao03060
Class: Genetic Information Processing > Folding, sorting and degradation
